TETRAHYDROBIOPTERIN METABOLISM in an organism or community that the file does not name
Subsystem of iCHO3K_cho_generic (LewisLabUCSD/iCHO3K), a genome-scale metabolic model of an organism or community that the file does not name. It holds 28 reactions and 11 genes.

1. GTP cyclohydrolase I (GTPCI), EC 3.5.4.16
   h2o + gtp c10h12n5o14p3 => H+ + formate + 2-amino-4-hydroxy-6-(erythro-1,2,3-trihydroxypropyl)dihydropteridine triphosphate  (cytosol)
   Genes: 100750667

2. 2-Amino-4-Hydroxy-6- (Erythro-1, 2, 3-Trihydroxypropyl) Dihydropteridine Triphosphate Phosphohydrolase (Alkaline Optimum) (HMR_4816)
   3 h2o + 2-amino-4-hydroxy-6-(erythro-1,2,3-trihydroxypropyl)dihydropteridine triphosphate => 2 H+ + 3 phosphate + dihydroneopterin  (cytosol)
   Genes: 100771587 or 100751774

3. 6-pyruvoyltetrahydropterin synthase (PTHPS), EC 4.2.3.12
   2-amino-4-hydroxy-6-(erythro-1,2,3-trihydroxypropyl)dihydropteridine triphosphate => inorganic triphosphate + 6-pyruvoyl-5,6,7,8-tetrahydropterin  (cytosol)
   Genes: 100750756

4. sepiapterin reductase (SPR), EC 1.1.1.153
   2 H+ + 2 NADPH + 6-pyruvoyl-5,6,7,8-tetrahydropterin => 2 NADP+ + tetrahydrobiopterin  (cytosol)
   Genes: 100767396

5. NADPH:6,7-dihydropteridine oxidoreductase Folate biosynthesis EC:1.5.1.34 (r0398)
   H+ + NADPH + 6,7-dihydrobiopterin <=> NADP+ + tetrahydrobiopterin  (cytosol)
   Genes: 100769495

6. L-Phenylalanine,tetrahydrobiopterin:oxygen oxidoreductase (4-hydroxylating) Phenylalanine, tyrosine and tryptophan biosynthesis EC:1.14.16.1 (r0399)
   o2 + l-phenylalanine + tetrahydrobiopterin => h2o + l-tyrosine + 6,7-dihydrobiopterin  (cytosol)
   Genes: 100774376

7. 6,7-dihydropteridine reductase (DHPR), EC 1.5.1.34
   H+ + NADH + 6,7-dihydrobiopterin => NAD+ + tetrahydrobiopterin  (cytosol)
   Genes: 100769495

8. L-Tryptophan, Tetrahydrobiopterin:Oxygen Oxidoreductase (5-Hydroxylating) (r0403)
   o2 + l-tryptophan + tetrahydrobiopterin => h2o + 6,7-dihydrobiopterin + 5-hydroxy-l-tryptophan  (cytosol)
   Genes: 100767923 or 100763947

9. 6,7-dihydropteridine reduction (DHPR2)
   5-methyltetrahydrofolate + 6,7-dihydrobiopterin => H+ + 5,10-methylenetetrahydrofolate + tetrahydrobiopterin  (cytosol)

10. 6-Lactoyl-5,6,7,8-tetrahydropterin:NADP+ 2-oxidoreductase (r0673), EC 1.1.1.153, 1.1.1.220
   H+ + NADPH + 6-pyruvoyl-5,6,7,8-tetrahydropterin => NADP+ + 6-lactoyl-5,6,7,8-tetrahydropterin  (cytosol)
   Genes: 100767396

11. L-Tryptophan,tetrahydrobiopterin:oxygen oxidoreductase (5-hydroxylating) Tryptophan metabolism EC:1.14.16.4 (r0402), EC 1.1.1.153
   H+ + NADPH + 6-lactoyl-5,6,7,8-tetrahydropterin => NADP+ + tetrahydrobiopterin  (cytosol)
   Genes: 100767396

12. 2-Amino-4-hydroxy-6-(erythro-1,2,3-trihydroxypropyl) dihydropteridine triphosphate 7,8-8,9-dihydrolase Folate biosynthesis EC:3.5.4.16 (r0708)
   4 H+ + h2o + 2-amino-4-hydroxy-6-(erythro-1,2,3-trihydroxypropyl)dihydropteridine triphosphate <=> 2,5-diamino-6-(5-triphosphoryl-3,4-trihydroxy-2-oxopentyl)- amino-4-oxopyrimidine  (cytosol)
   Genes: 100750667

13. 2,5-diaminopyrimidine nucleoside triphosphate mutase EC:3.5.4.16 (r0777)
   2,5-diaminopyrimidine nucleoside triphosphate <=> 2,5-diamino-6-(5-triphosphoryl-3,4-trihydroxy-2-oxopentyl)- amino-4-oxopyrimidine  (cytosol)
   Genes: 100750667

14. GTP cyclohydrolase I, nuclear (GTPCIn), EC 3.5.4.16
   h2o + gtp c10h12n5o14p3 => H+ + formate + 7,8-dihydroneopterin 3'-triphosphate(4-)  (nucleus)
   Genes: 100750667

15. 6-pyruvoyltetrahydropterin synthase, nuclear (PTHPSn), EC 4.2.3.12
   7,8-dihydroneopterin 3'-triphosphate(4-) => triphosphate(4-) + 6-pyruvoyl-5,6,7,8-tetrahydropterin  (nucleus)
   Genes: 100750756

16. sepiapterin reductase, nuclear (SPRn), EC 1.1.1.153
   2 H+ + 2 nadph(-4) + 6-pyruvoyl-5,6,7,8-tetrahydropterin => 2 nadp(-3) + tetrahydrobiopterin  (nucleus)
   Genes: 100767396

17. 2-Amino-4-Hydroxy-6- (Erythro-1, 2, 3-Trihydroxypropyl) Dihydropteridine Triphosphate 7, 8-8, 9-Dihydrolase (r0709)
   h2o + 7,8-dihydroneopterin 3'-triphosphate(4-) => 2,5-diamino-6-(5-triphosphoryl-3,4-trihydroxy-2-oxopentyl)- amino-4-oxopyrimidine  (nucleus)
   Genes: 100750667

18. GTP 7, 8-8, 9-Dihydrolase (r0121)
   4 H+ [cytosol] + h2o [nucleus] + gtp c10h12n5o14p3 [nucleus] => formamidopyrimidine nucleoside triphosphate [nucleus]
   Genes: 100750667

19. Formamidopyrimidine Nucleoside Triphosphate 7, 8-8, 9-Dihydrolase (r0776)
   h2o + formamidopyrimidine nucleoside triphosphate => 5 H+ + formate + 2,5-diaminopyrimidine nucleoside triphosphate  (nucleus)
   Genes: 100750667

20. 2,5-diaminopyrimidine nucleoside triphosphate mutase EC:3.5.4.16 (r0778)
   2,5-diaminopyrimidine nucleoside triphosphate => 2,5-diamino-6-(5-triphosphoryl-3,4-trihydroxy-2-oxopentyl)- amino-4-oxopyrimidine  (nucleus)
   Genes: 100750667

21. RE0830 (RE0830C)
   tetrahydrobiopterin-4a-carbinolamine <=> h2o + 7,8-dihydrobiopterin  (cytosol)
   Genes: 100767749 or 100762703

22. RE2660 (RE2660C)
   o2'-4a-cyclic-tetrahydrobiopterin <=> 7,8-dihydrobiopterin  (cytosol)
   Genes: 100767749 or 100762703

23. RE0830 (RE0830N)
   tetrahydrobiopterin-4a-carbinolamine <=> h2o + 7,8-dihydrobiopterin  (nucleus)
   Genes: 100767749 or 100762703

24. RE2660 (RE2660N)
   o2'-4a-cyclic-tetrahydrobiopterin <=> 7,8-dihydrobiopterin  (nucleus)
   Genes: 100767749 or 100762703

25. RE1709 (RE1709C)
   tetrahydrobiopterin-4a-carbinolamine <=> h2o + o2'-4a-cyclic-tetrahydrobiopterin  (cytosol)

26. RE1709 (RE1709N)
   tetrahydrobiopterin-4a-carbinolamine <=> h2o + o2'-4a-cyclic-tetrahydrobiopterin  (nucleus)

27. Tetrahydrobiopterin-4a-carbinolamine dehydratase (THBPT4ACAMDASE)
   tetrahydrobiopterin-4a-carbinolamine => h2o + 6,7-dihydrobiopterin  (cytosol)
   Genes: 100767749 or 100762703

28. GTP 7,8-8,9-dihydrolase (r0120), EC 3.5.4.16
   4 H+ + h2o + gtp c10h12n5o14p3 => formamidopyrimidine nucleoside triphosphate  (cytosol)
   Genes: 100750667